Metabolic pathways - Streptomyces gardneri (part 6 of 10)
KEGG pathway sgx01100
Organism: Streptomyces gardneri (Prokaryotes > Bacteria > Actinomycetota > Streptomyces)
Derived from the reference map by orthology, which does not show that the pathway is active here.

## Further reactions
  Cobalt-precorrin 5B <=> Cobalt-precorrin 6. Cobalt-precorrin 5B + S-Adenosyl-L-methionine <=> Cobalt-precorrin 6 + S-Adenosyl-L-homocysteine (R07773, EC 2.1.1.195). Catalysed by cobalt-precorrin-5B (C1)-methyltransferase: H4W23_19620.
  Cobalt-precorrin 6 <=> Cobalt-dihydro-precorrin 6. Cobalt-precorrin 6 + NADH + H+ <=> Cobalt-dihydro-precorrin 6 + NAD+ (R05812, EC 1.3.1.106). Catalysed by precorrin-6A/cobalt-precorrin-6A reductase: H4W23_19615.
  Cobalt-dihydro-precorrin 6 <=> Cobalt-precorrin 7. Cobalt-dihydro-precorrin 6 + S-Adenosyl-L-methionine <=> Cobalt-precorrin 7 + S-Adenosyl-L-homocysteine + CO2 (R07774, EC 2.1.1.196). Catalysed by precorrin-6B C5,15-methyltransferase / cobalt-precorrin-6B C5,C15-methyltransferase: cbiE, H4W23_19640.
  Cobalt-precorrin 7 <=> Cobalt-precorrin 8. Cobalt-precorrin 7 + S-Adenosyl-L-methionine <=> Cobalt-precorrin 8 + S-Adenosyl-L-homocysteine (R07775, EC 2.1.1.289). Catalysed by precorrin-6B C5,15-methyltransferase / cobalt-precorrin-6B C5,C15-methyltransferase: cbiE, H4W23_19640.
  Cobalt-precorrin 8 <=> Cobyrinate (R05814, EC 5.4.99.60). Catalysed by precorrin-8X/cobalt-precorrin-8 methylmutase: H4W23_19595.
  Cobyrinate <=> Cob(II)yrinate a,c diamide. Cobyrinate + 2 L-Glutamine + 2 ATP + 2 H2O <=> Cob(II)yrinate a,c diamide + 2 L-Glutamate + 2 ADP + 2 Orthophosphate (R05815, EC 6.3.5.11). Catalysed by cobyrinic acid a,c-diamide synthase: H4W23_09395.
  Geranylgeranyl diphosphate <=> Prephytoene diphosphate. 2 Geranylgeranyl diphosphate <=> Diphosphate + Prephytoene diphosphate (R02065, EC 2.5.1.32). Catalysed by 15-cis-phytoene synthase: hpnD (H4W23_32725), H4W23_39330.
  Prephytoene diphosphate <=> 15-cis-Phytoene. Prephytoene diphosphate <=> Diphosphate + 15-cis-Phytoene (R04218, EC 2.5.1.32). Catalysed by 15-cis-phytoene synthase: hpnD, H4W23_39330.
  trans-Anhydromevalonate 5-phosphate <=> Isopentenyl phosphate. trans-Anhydromevalonate 5-phosphate <=> Isopentenyl phosphate + CO2 (R12895, EC 4.1.1.126). Catalysed by flavin prenyltransferase: H4W23_17585.
  Chorismate <=> 2-Amino-2-deoxyisochorismate. 2-Amino-2-deoxyisochorismate + L-Glutamate <=> Chorismate + L-Glutamine (R08956, EC 2.6.1.86). Catalysed by 2-amino-4-deoxychorismate synthase: H4W23_10720.
  5-Methylphenazine-1-carboxylate <=> Pyocyanine. 5-Methylphenazine-1-carboxylate + NADH + Oxygen <=> Pyocyanine + NAD+ + CO2 + H2O (R11346, EC 1.14.13.218). Catalysed by 5-methylphenazine-1-carboxylate 1-monooxygenase: H4W23_27835.
  Dolichyl phosphate D-mannose + [Protein]-L-serine <=> (Man)1 (Ser/Thr)1. Dolichyl phosphate D-mannose + [Protein]-L-serine <=> Dolichyl phosphate + G13027 (R07620, EC 2.4.1.109). Catalysed by dolichyl-phosphate-mannose-protein mannosyltransferase: H4W23_16810.
  L-2-Aminoadipate <=> 2-Oxoadipate. L-2-Aminoadipate + 2-Oxoglutarate <=> 2-Oxoadipate + L-Glutamate (R01939, EC 2.6.1.39). Catalysed by 2-aminoadipate transaminase: H4W23_29990.
  D-Glycerate <=> 2-Phospho-D-glycerate. D-Glycerate + ATP <=> 2-Phospho-D-glycerate + ADP (R08572, EC 2.7.1.165). Catalysed by glycerate 2-kinase: H4W23_31880.
  Pretetramid <=> 6-Methylpretetramide. S-Adenosyl-L-methionine + Pretetramid <=> S-Adenosyl-L-homocysteine + 6-Methylpretetramide (R09189, EC 2.1.1.-). Catalysed by C-methyltransferase: H4W23_03385.
  2-Phosphoglycolate <=> Glycolate. 2-Phosphoglycolate + H2O <=> Glycolate + Orthophosphate (R01334, EC 3.1.3.18). Catalysed by phosphoglycolate phosphatase: H4W23_22875.
  Glycolate + Oxygen <=> Glyoxylate + Hydrogen peroxide (R00475, EC 1.1.3.15). Catalysed by glycolate dehydrogenase FAD-linked subunit: H4W23_15505.
  Glyoxylate + L-Glutamate <=> 2-Oxoglutarate + Glycine. Glycine + 2-Oxoglutarate <=> Glyoxylate + L-Glutamate (R00372, EC 2.6.1.-). Catalysed by 2-aminoadipate transaminase: H4W23_29990.
  Glyoxylate <=> Glycine. L-Alanine + Glyoxylate <=> Pyruvate + Glycine (R00369, EC 2.6.1.-). Catalysed by 2-aminoadipate transaminase: H4W23_29990.
  Malonyl-[acp] methyl ester <=> 3-Ketoglutaryl-[acp] methyl ester. Malonyl-[acp] methyl ester + Malonyl-[acyl-carrier protein] <=> 3-Ketoglutaryl-[acp] methyl ester + CO2 + Acyl-carrier protein (R10115, EC 2.3.1.179). Catalysed by 3-oxoacyl-[acyl-carrier-protein] synthase II: fabF, H4W23_31655.
  3-Ketoglutaryl-[acp] methyl ester <=> 3-Hydroxyglutaryl-[acp] methyl ester. 3-Ketoglutaryl-[acp] methyl ester + NADPH + H+ <=> 3-Hydroxyglutaryl-[acp] methyl ester + NADP+ (R10116, EC 1.1.1.100). Catalysed by 3-oxoacyl-[acyl-carrier protein] reductase: H4W23_03905, fabG, H4W23_09295, H4W23_12540, H4W23_17100, H4W23_29255, H4W23_31005, H4W23_31565, H4W23_38440.
  Glutaryl-[acp] methyl ester <=> 3-Ketopimeloyl-[acp] methyl ester. Glutaryl-[acp] methyl ester + Malonyl-[acyl-carrier protein] <=> 3-Ketopimeloyl-[acp] methyl ester + CO2 + Acyl-carrier protein (R10119, EC 2.3.1.179). Catalysed by 3-oxoacyl-[acyl-carrier-protein] synthase II: fabF, H4W23_31655.
  3-Ketopimeloyl-[acp] methyl ester <=> 3-Hydroxypimeloyl-[acp] methyl ester. 3-Ketopimeloyl-[acp] methyl ester + NADPH + H+ <=> 3-Hydroxypimeloyl-[acp] methyl ester + NADP+ (R10120, EC 1.1.1.100). Catalysed by 3-oxoacyl-[acyl-carrier protein] reductase: H4W23_03905, fabG, H4W23_09295, H4W23_12540, H4W23_17100, H4W23_29255, H4W23_31005, H4W23_31565, H4W23_38440.
  Uridine <=> alpha-D-Ribose 1-phosphate. Uridine + Orthophosphate <=> Uracil + alpha-D-Ribose 1-phosphate (R01876, EC 2.4.2.2). Catalysed by purine/pyrimidine-nucleoside phosphorylase: H4W23_23080.
  Demethylmenaquinol <=> Menaquinol. Demethylmenaquinol + S-Adenosyl-L-methionine <=> Menaquinol + S-Adenosyl-L-homocysteine (R09736, EC 2.1.1.163). Catalysed by demethylmenaquinone methyltransferase / 2-methoxy-6-polyprenyl-1,4-benzoquinol methylase: H4W23_23555.
  4-Hydroxybenzoate + all-trans-Polyprenyl diphosphate <=> 4-Hydroxy-3-polyprenylbenzoate. all-trans-Polyprenyl diphosphate + 4-Hydroxybenzoate <=> 4-Hydroxy-3-polyprenylbenzoate + Diphosphate (R05000, EC 2.5.1.39). Catalysed by 4-hydroxybenzoate polyprenyltransferase: H4W23_17655.
  4-Hydroxy-3-polyprenylbenzoate <=> 2-Polyprenylphenol. 2-Polyprenylphenol + CO2 <=> 4-Hydroxy-3-polyprenylbenzoate (R04985, EC 4.1.1.98). Catalysed by 4-hydroxy-3-polyprenylbenzoate decarboxylase: H4W23_17660; flavin prenyltransferase: H4W23_17585.
  2-Methoxy-6-all-trans-polyprenyl-1,4-benzoquinol <=> 5-Methoxy-2-methyl-3-(all-trans-polyprenyl)benzene-1,4-diol. S-Adenosyl-L-methionine + 2-Methoxy-6-all-trans-polyprenyl-1,4-benzoquinol <=> S-Adenosyl-L-homocysteine + 5-Methoxy-2-methyl-3-(all-trans-polyprenyl)benzene-1,4-diol (R09737, EC 2.1.1.201). Catalysed by demethylmenaquinone methyltransferase / 2-methoxy-6-polyprenyl-1,4-benzoquinol methylase: H4W23_23555.
  UDP-glucose <=> UDP-glucuronate. UDP-glucose + H2O + 2 NAD+ <=> UDP-glucuronate + 2 NADH + 2 H+ (R00286, EC 1.1.1.22). Catalysed by UDPglucose 6-dehydrogenase: H4W23_01980, H4W23_16100.
  D-Xylulose <=> D-Xylulose 5-phosphate. ATP + D-Xylulose <=> ADP + D-Xylulose 5-phosphate (R01639, EC 2.7.1.17). Catalysed by xylulokinase: H4W23_13300, xylB (H4W23_33935).
  trans-Cinnamate <=> cis-3-(3-Carboxyethenyl)-3,5-cyclohexadiene-1,2-diol. trans-Cinnamate + Oxygen + NADH + H+ <=> cis-3-(3-Carboxyethenyl)-3,5-cyclohexadiene-1,2-diol + NAD+ (R06783, EC 1.14.12.19). Catalysed by 3-phenylpropionate/trans-cinnamate dioxygenase ferredoxin reductase component: H4W23_10655, H4W23_13330; 3-phenylpropionate/trans-cinnamate dioxygenase ferredoxin component: H4W23_09690.
  4-Methylbenzyl alcohol <=> p-Tolualdehyde. 4-Methylbenzyl alcohol + NAD+ <=> p-Tolualdehyde + NADH + H+ (R05282, EC 1.1.1.90). Catalysed by aryl-alcohol dehydrogenase: H4W23_39210.
  2-Methylbenzyl alcohol <=> 2-Methylbenzaldehyde. 2-Methylbenzyl alcohol + NAD+ <=> 2-Methylbenzaldehyde + NADH + H+ (R05348, EC 1.1.1.90). Catalysed by aryl-alcohol dehydrogenase: H4W23_39210.
  3-Methylbenzyl alcohol <=> 3-Methylbenzaldehyde. 3-Methylbenzyl alcohol + NAD+ <=> 3-Methylbenzaldehyde + NADH + H+ (R05347, EC 1.1.1.90). Catalysed by aryl-alcohol dehydrogenase: H4W23_39210.
  Isopenicillin N <=> Penicillin N (R04147, EC 5.1.1.17). Catalysed by isopenicillin-N epimerase: H4W23_37025.
  Oxaloacetate <=> L-Aspartate. L-Aspartate + 2-Oxoglutarate <=> Oxaloacetate + L-Glutamate (R00355, EC 2.6.1.1). Catalysed by aspartate aminotransferase: H4W23_23980.
  Pyruvate <=> L-Alanine. L-Alanine + 2-Oxoglutarate <=> Pyruvate + L-Glutamate (R00258, EC 2.6.1.2). Catalysed by alanine-synthesizing transaminase: H4W23_09975, H4W23_25845.
  Anthraniloyl-CoA <=> 2-Methylquinolin-4-ol. Anthraniloyl-CoA + 2 Malonyl-CoA <=> 2-Methylquinolin-4-ol + 3 CO2 + 3 CoA (R12049, EC 2.3.1.-). Catalysed by acyl carrier protein: H4W23_11615, H4W23_12410, H4W23_18535, H4W23_34640.
  Indoleglycerol phosphate <=> Indole. Indoleglycerol phosphate <=> Indole + D-Glyceraldehyde 3-phosphate (R02340, EC 4.2.1.20). Catalysed by tryptophan synthase alpha chain: H4W23_10285; tryptophan synthase beta chain: trpB.
  Acetate <=> Acetyl-CoA. ATP + Acetate + CoA <=> AMP + Diphosphate + Acetyl-CoA (R00235, EC 6.2.1.1). Catalysed by acetyl-CoA synthetase: acs (H4W23_18755), H4W23_31375, acsA (H4W23_34660).
  D-Glucose 1-phosphate <=> UDP-glucose. UTP + D-Glucose 1-phosphate <=> Diphosphate + UDP-glucose (R00289, EC 2.7.7.9). Catalysed by UTP--glucose-1-phosphate uridylyltransferase: galU (H4W23_16995).
  L-Gulonate <=> L-Gulono-1,4-lactone. L-Gulono-1,4-lactone + H2O <=> L-Gulonate (R02933, EC 3.1.1.17). Catalysed by gluconolactonase: H4W23_06485.
  5,10-Methylenetetrahydrofolate <=> 5-Methyltetrahydrofolate. 5-Methyltetrahydrofolate + NAD+ <=> 5,10-Methylenetetrahydrofolate + NADH + H+ (R07168, EC 1.5.1.54). Catalysed by methylenetetrahydrofolate reductase (NADH): metF (H4W23_10640), metF (H4W23_22595).
  2-Oxo-3-hydroxy-4-phosphobutanoate <=> O-Phospho-4-hydroxy-L-threonine. O-Phospho-4-hydroxy-L-threonine + 2-Oxoglutarate <=> 2-Oxo-3-hydroxy-4-phosphobutanoate + L-Glutamate (R05085, EC 2.6.1.52). Catalysed by phosphoserine aminotransferase: serC.
  Pyridoxine phosphate <=> Pyridoxal phosphate. Pyridoxine phosphate + Oxygen <=> Hydrogen peroxide + Pyridoxal phosphate (R00278, EC 1.4.3.5). Catalysed by pyridoxamine 5'-phosphate oxidase: H4W23_02505, H4W23_17545, pdxH (H4W23_23210).
  L-4-Hydroxyphenylglycine + L-Arginine + L-Serine <=> Nocardicin G. 5 ATP + 3 L-4-Hydroxyphenylglycine + L-Arginine + L-Serine + H2O <=> 5 AMP + 5 Diphosphate + Nocardicin G + L-4-Hydroxyphenylglycyl-L-arginine (R10880). Catalysed by MbtH protein: H4W23_04835, H4W23_35870, H4W23_36120.
  D-Galactonate <=> 2-Dehydro-3-deoxy-D-galactonate. D-Galactonate <=> 2-Dehydro-3-deoxy-D-galactonate + H2O (R03033, EC 4.2.1.6). Catalysed by galactonate dehydratase: H4W23_33825, dgoD (H4W23_34335).
  Cadaverine <=> 5-Aminopentanal. Cadaverine + 2-Oxoglutarate <=> 5-Aminopentanal + L-Glutamate (R12214, EC 2.6.1.82). Catalysed by putrescine aminotransferase: H4W23_13050.
  Thiamin monophosphate <=> Thiamine. Thiamin monophosphate + H2O <=> Thiamine + Orthophosphate (R02135, EC 3.1.3.100). Catalysed by ribosome biogenesis GTPase / thiamine phosphate phosphatase: rsgA (H4W23_26810), rsgA (H4W23_30805).
  2-trans,6-trans-Farnesal <=> Farnesoic acid. 2-trans,6-trans-Farnesal + NAD+ + H2O <=> Farnesoic acid + NADH + H+ (R08146, EC 1.2.1.3). Catalysed by aldehyde dehydrogenase (NAD+): H4W23_08490, H4W23_12065, H4W23_18385, H4W23_25230.
  L-Threonine <=> 2-Oxobutanoate. L-Threonine <=> 2-Oxobutanoate + Ammonia (R00996, EC 4.3.1.19). Catalysed by threonine dehydratase: H4W23_05665, H4W23_25605.
  (Gal)1 (GlcNAc)2 (S)1 <=> (Gal)1 (GlcNAc)1 (S)1. G13074 + H2O <=> G01391 + N-Acetyl-D-glucosamine (R07809, EC 3.2.1.52). Catalysed by hexosaminidase: H4W23_02715, H4W23_14890, H4W23_15680, H4W23_25000.
  (Gal)1 (GlcNAc)2 (S)2 <=> (Gal)1 (GlcNAc)1 (S)1. G13073 + H2O <=> G01391 + N-Acetyl-D-glucosamine 6-sulfate (R07810, EC 3.2.1.52). Catalysed by hexosaminidase: H4W23_02715, H4W23_14890, H4W23_15680, H4W23_25000.
  S-Adenosyl-L-homocysteine <=> S-Ribosyl-L-homocysteine. S-Adenosyl-L-homocysteine + H2O <=> S-Ribosyl-L-homocysteine + Adenine (R00194, EC 3.2.2.9). Catalysed by adenosylhomocysteine nucleosidase: H4W23_37965.
  L-Cystathionine <=> L-Cysteine. L-Cystathionine + H2O <=> L-Cysteine + Ammonia + 2-Oxobutanoate (R01001, EC 4.4.1.1). Catalysed by cystathionine gamma-lyase: H4W23_20540.
  N-Acetyl-D-mannosamine 6-phosphate <=> N-Acetylneuraminate 9-phosphate. N-Acetylneuraminate 9-phosphate + Orthophosphate <=> N-Acetyl-D-mannosamine 6-phosphate + Phosphoenolpyruvate + H2O (R04435, EC 2.5.1.56). Catalysed by N-acetylneuraminate synthase: H4W23_25065.
  D-Glyceraldehyde 3-phosphate <=> (5-Formylfuran-3-yl)methyl phosphate. (5-Formylfuran-3-yl)methyl phosphate + Orthophosphate + 2 H2O <=> 2 D-Glyceraldehyde 3-phosphate (R10935, EC 4.2.3.153). Catalysed by (5-formylfuran-3-yl)methyl phosphate synthase: H4W23_39200.
  Very-long-chain acyl-CoA <=> Very-long-chain alpha-carboxyacyl-CoA. ATP + Very-long-chain acyl-CoA + HCO3- <=> ADP + Orthophosphate + Very-long-chain alpha-carboxyacyl-CoA (R13256, EC 6.4.1.-). Catalysed by acetyl-CoA/propionyl-CoA/long-chain acyl-CoA carboxylase, biotin carboxylase, biotin carboxyl carrier protein: H4W23_25330; propionyl-CoA/long-chain acyl-CoA carboxylase carboxyl transferase subunit: H4W23_25360; acyl-CoA carboxylase epsilon subunit: H4W23_25355.
  (2R)-O-Phospho-3-sulfolactate <=> (2R)-3-Sulfolactate. (2R)-O-Phospho-3-sulfolactate + H2O <=> (2R)-3-Sulfolactate + Orthophosphate (R05789, EC 3.1.3.71). Catalysed by 2-phosphosulfolactate phosphatase: H4W23_32625, H4W23_36295.
  (2R)-3-Sulfolactate <=> 3-Sulfopyruvate. (2R)-3-Sulfolactate + NAD+ <=> 3-Sulfopyruvate + NADH + H+ (R07136, EC 1.1.1.37). Catalysed by malate dehydrogenase: H4W23_24810.
  Propanoyl-CoA <=> Propenoyl-CoA. Electron-transferring flavoprotein + Propanoyl-CoA <=> Reduced electron-transferring flavoprotein + Propenoyl-CoA (R04432, EC 1.3.8.1). Catalysed by butyryl-CoA dehydrogenase: H4W23_02740.
  3-Oxopropanoate <=> Acetyl-CoA. 3-Oxopropanoate + CoA + NAD+ <=> Acetyl-CoA + CO2 + NADH + H+ (R00705, EC 1.2.1.18, 1.2.1.27). Catalysed by malonate-semialdehyde dehydrogenase (acetylating) / methylmalonate-semialdehyde dehydrogenase: H4W23_02205, mmsA (H4W23_14600).
  3-Oxopropanoate <=> Acetyl-CoA. 3-Oxopropanoate + CoA + NADP+ <=> Acetyl-CoA + CO2 + NADPH + H+ (R00706, EC 1.2.1.18). Catalysed by malonate-semialdehyde dehydrogenase (acetylating) / methylmalonate-semialdehyde dehydrogenase: H4W23_02205, mmsA.
  5-Carboxymethyl-2-hydroxymuconate <=> 5-Carboxy-2-oxohept-3-enedioate (R04379, EC 5.3.3.10). Catalysed by 5-carboxymethyl-2-hydroxymuconate isomerase: H4W23_11225.
  L-Ribulose 5-phosphate <=> D-Xylulose 5-phosphate (R05850, EC 5.1.3.4). Catalysed by L-ribulose-5-phosphate 4-epimerase: araD (H4W23_03195).
  (GalNAc)2 (GlcA)1 (S)1 <=> DWA-2. G13043 + H2O <=> DWA-2 + N-Acetylgalactosamine (R07824, EC 3.2.1.35). Catalysed by hyaluronoglucosaminidase: H4W23_14340, H4W23_25465.
  Acetoacetate <=> (R)-3-Hydroxybutanoate. (R)-3-Hydroxybutanoate + NAD+ <=> Acetoacetate + NADH + H+ (R01361, EC 1.1.1.30). Catalysed by 3-hydroxybutyrate dehydrogenase: H4W23_05305, H4W23_38815.
  L-Serine <=> Pyruvate. L-Serine <=> Pyruvate + Ammonia (R00220, EC 4.3.1.17, 4.3.1.19). Catalysed by L-serine dehydratase: H4W23_27960; threonine dehydratase: H4W23_05665, H4W23_25605.
  3-Aminopropanal <=> beta-Alanine. 3-Aminopropanal + NAD+ + H2O <=> beta-Alanine + NADH + H+ (R00904, EC 1.2.1.3). Catalysed by aldehyde dehydrogenase (NAD+): H4W23_08490, H4W23_12065, H4W23_18385, H4W23_25230.
  8-Amino-7-(carboxyamino)nonanoate <=> Dethiobiotin. 8-Amino-7-(carboxyamino)nonanoate + ATP <=> Dethiobiotin + ADP + Orthophosphate (R12934, EC 6.3.3.3). Catalysed by dethiobiotin synthetase: bioD.
  D-Glucose 1-phosphate <=> CDP-glucose. CTP + D-Glucose 1-phosphate <=> Diphosphate + CDP-glucose (R00956, EC 2.7.7.33). Catalysed by glucose-1-phosphate cytidylyltransferase: H4W23_37615.
  UDP-N-acetyl-alpha-D-glucosamine <=> UDP-N-acetyl-2-amino-2-deoxy-D-glucuronate. UDP-N-acetyl-alpha-D-glucosamine + 2 NAD+ + H2O <=> UDP-N-acetyl-2-amino-2-deoxy-D-glucuronate + 2 NADH + 2 H+ (R00421, EC 1.1.1.136). Catalysed by UDP-N-acetyl-D-glucosamine dehydrogenase: H4W23_24595.
  Decaprenol phosphate + UDP-N-acetyl-D-glucosamine <=> GlcNAc-pyrophosphoryldecaprenol. UDP-N-acetyl-D-glucosamine + Decaprenol phosphate <=> UMP + GlcNAc-pyrophosphoryldecaprenol (R12075, EC 2.7.8.35). Catalysed by UDP-GlcNAc:undecaprenyl-phosphate/decaprenyl-phosphate GlcNAc-1-phosphate transferase: H4W23_27425.
  1D-myo-Inositol 3-phosphate <=> myo-Inositol. 1D-myo-Inositol 3-phosphate + H2O <=> myo-Inositol + Orthophosphate (R01187, EC 3.1.3.25). Catalysed by myo-inositol-1(or 4)-monophosphatase: H4W23_29820.
  L-Tyrosine <=> 3,4-Dihydroxy-L-phenylalanine. L-Tyrosine + Oxygen <=> 3,4-Dihydroxy-L-phenylalanine + H2O (R00731, EC 1.14.18.1). Catalysed by tyrosinase: H4W23_25780, H4W23_35650.
  2-Oxo-2,3-dihydrofuran-5-acetate <=> 3-Oxoadipate. 2-Oxo-2,3-dihydrofuran-5-acetate + H2O <=> 3-Oxoadipate (R02991, EC 3.1.1.24). Catalysed by 3-oxoadipate enol-lactonase: H4W23_02655, H4W23_03830, H4W23_12715, H4W23_24955; 3-oxoadipate enol-lactonase / 4-carboxymuconolactone decarboxylase: H4W23_31680, pcaD (H4W23_37175).
  1-Acyl-sn-glycerol 3-phosphate <=> Phosphatidate. Phosphatidate + CoA <=> 1-Acyl-sn-glycerol 3-phosphate + Acyl-CoA (R02241, EC 2.3.1.51). Catalysed by 1-acyl-sn-glycerol-3-phosphate acyltransferase: H4W23_06020, H4W23_07735, H4W23_08850, H4W23_10740.
  1,2-Diacyl-sn-glycerol <=> Triacylglycerol. Triacylglycerol + CoA <=> 1,2-Diacyl-sn-glycerol + Acyl-CoA (R02251, EC 2.3.1.20). Catalysed by wax synthase / diacylglycerol O-acyltransferase: H4W23_35505.
  2-Hydroxy-5-methyl-1-naphthoate <=> 2,7-Dihydroxy-5-methyl-1-naphthoate. 2-Hydroxy-5-methyl-1-naphthoate + 2 Reduced ferredoxin + 2 H+ + Oxygen <=> 2,7-Dihydroxy-5-methyl-1-naphthoate + 2 Oxidized ferredoxin + H2O (R10796, EC 1.14.15.31). Catalysed by 2-hydroxy-5-methyl-1-naphthoate 7-hydroxylase: H4W23_04555, H4W23_36190, H4W23_37305.
  (S)-beta-Tyrosyl-[pcp] <=> (S)-3-Chloro-beta-tyrosyl-[pcp]. (S)-beta-Tyrosyl-[pcp] + FADH2 + Cl- + Oxygen + H+ <=> (S)-3-Chloro-beta-tyrosyl-[pcp] + FAD + 2 H2O (R11368, EC 1.14.19.-). Catalysed by flavin reductase: H4W23_05055, H4W23_05075, H4W23_36215.
  7-Chloro-L-tryptophan <=> Monodechloroaminopyrrolnitrin. 7-Chloro-L-tryptophan + Oxygen <=> Monodechloroaminopyrrolnitrin + CO2 + 2 H2O (R11105). Catalysed by monodechloroaminopyrrolnitrin synthase: H4W23_27830.
  cis-4-Hydroxy-D-proline <=> 1-Pyrroline-4-hydroxy-2-carboxylate. cis-4-Hydroxy-D-proline + Acceptor <=> 1-Pyrroline-4-hydroxy-2-carboxylate + Reduced acceptor (R11428, EC 1.5.99.-). Catalysed by D-hydroxyproline dehydrogenase subunit beta: H4W23_02820; D-hydroxyproline dehydrogenase subunit alpha: H4W23_02810.
  1-Pyrroline-4-hydroxy-2-carboxylate <=> 2,5-Dioxopentanoate. 1-Pyrroline-4-hydroxy-2-carboxylate + H2O <=> 2,5-Dioxopentanoate + Ammonia (R02280, EC 3.5.4.22). Catalysed by 1-pyrroline-4-hydroxy-2-carboxylate deaminase: H4W23_02805, H4W23_29975.
  2,5-Dioxopentanoate <=> 2-Oxoglutarate. 2,5-Dioxopentanoate + NADP+ + H2O <=> 2-Oxoglutarate + NADPH + H+ (R00264, EC 1.2.1.3). Catalysed by aldehyde dehydrogenase (NAD+): H4W23_08490, H4W23_12065, H4W23_18385, H4W23_25230.
  3-(Methylthio)acryloyl-CoA <=> Methanethiol + Acetaldehyde. 3-(Methylthio)acryloyl-CoA + 2 H2O <=> Acetaldehyde + Methanethiol + CoA + CO2 (R10936, EC 4.2.1.155). Catalysed by (methylthio)acryloyl-CoA hydratase: H4W23_04770.
  Prephenate <=> 3-(4-Hydroxyphenyl)pyruvate. Prephenate + NAD+ <=> 3-(4-Hydroxyphenyl)pyruvate + CO2 + NADH + H+ (R01728, EC 1.3.1.12). Catalysed by prephenate dehydrogenase: H4W23_05080, H4W23_08860.
  Benzyl alcohol <=> Benzaldehyde. Benzyl alcohol + NAD+ <=> Benzaldehyde + NADH + H+ (R01763, EC 1.1.1.90). Catalysed by aryl-alcohol dehydrogenase: H4W23_39210.
  Pectin <=> Pectate. Pectin + n H2O <=> n Methanol + Pectate (R02362, EC 3.1.1.11). Catalysed by pectinesterase: H4W23_33665.
  (R)-2-Aza-beta-tyrosyl-[pcp] <=> (R)-2-Aza-3-chloro-beta-tyrosyl-[pcp]. (R)-2-Aza-beta-tyrosyl-[pcp] + FADH2 + Cl- + Oxygen + H+ <=> (R)-2-Aza-3-chloro-beta-tyrosyl-[pcp] + FAD + 2 H2O (R11393, EC 1.14.19.-). Catalysed by flavin reductase: H4W23_05055, H4W23_05075, H4W23_36215.
  L-Arogenate <=> L-Phenylalanine. L-Arogenate <=> L-Phenylalanine + H2O + CO2 (R00691, EC 4.2.1.51). Catalysed by prephenate dehydratase: pheA.
  N-Acetyl-D-mannosamine <=> N-Acetylneuraminate. N-Acetylneuraminate + Orthophosphate <=> N-Acetyl-D-mannosamine + Phosphoenolpyruvate + H2O (R01804, EC 2.5.1.56). Catalysed by N-acetylneuraminate synthase: H4W23_25065.
  L-Glutamate 5-semialdehyde <=> L-Glutamate. L-Glutamate 5-semialdehyde + NADP+ + H2O <=> L-Glutamate + NADPH + H+ (R13148, EC 1.2.1.88). Catalysed by 1-pyrroline-5-carboxylate dehydrogenase: pruA (H4W23_28220).
  O-Acetyl-L-serine + Hydrogen sulfide <=> L-Cysteine. O-Acetyl-L-serine + Hydrogen sulfide <=> L-Cysteine + Acetate (R00897, EC 2.5.1.47). Catalysed by cysteine synthase: H4W23_05385.
  Betaine aldehyde <=> Betaine. Betaine aldehyde + NAD+ + H2O <=> Betaine + NADH + 2 H+ (R02565, EC 1.2.1.8). Catalysed by betaine-aldehyde dehydrogenase: H4W23_28805, H4W23_28875.
  Betaine aldehyde <=> Betaine. Betaine aldehyde + NADP+ + H2O <=> Betaine + NADPH + 2 H+ (R02566, EC 1.2.1.8). Catalysed by betaine-aldehyde dehydrogenase: H4W23_28805, H4W23_28875.
  Starch <=> D-Glucose 1-phosphate. Starch + Orthophosphate <=> Amylose + D-Glucose 1-phosphate (R02111, EC 2.4.1.1). Catalysed by glycogen phosphorylase: glgP (H4W23_27840); 4-alpha-glucanotransferase: malQ (H4W23_14330).
  UDP-N-acetyl-alpha-D-glucosamine <=> UDP-N-acetyl-D-mannosamine (R00420, EC 5.1.3.14). Catalysed by UDP-N-acetylglucosamine 2-epimerase (non-hydrolysing): wecB (H4W23_14130).
  Hexadecanoic acid <=> Palmitoyl-CoA. ATP + Hexadecanoic acid + CoA <=> AMP + Palmitoyl-CoA + Diphosphate (R01280, EC 6.2.1.3). Catalysed by long-chain-fatty-acid---CoA ligase: H4W23_02110, H4W23_03810, H4W23_06280, H4W23_10785, H4W23_11695, H4W23_13820, H4W23_17550, H4W23_32220, H4W23_37085.
  Ubiquinone + NADH + H+ => Ubiquinol + NAD+. Ubiquinone + NADH + H+ + 4 H+ <=> Ubiquinol + NAD+ + 4 H+ (R11945, EC 7.1.1.2). Catalysed by NADH-quinone oxidoreductase subunit A: H4W23_23610, H4W23_23830; NADH-quinone oxidoreductase subunit B: H4W23_23615, H4W23_23835; NADH-quinone oxidoreductase subunit C: H4W23_23620, H4W23_23840; NADH-quinone oxidoreductase subunit D: H4W23_18230, H4W23_23625; NADH-quinone oxidoreductase subunit E: nuoE (H4W23_23630); NADH-quinone oxidoreductase subunit F: nuoF (H4W23_23635); NADH-quinone oxidoreductase subunit G: H4W23_23640; NADH-quinone oxidoreductase subunit H: nuoH (H4W23_23645), H4W23_23845; NADH-quinone oxidoreductase subunit I: nuoI (H4W23_23650), H4W23_23850; NADH-quinone oxidoreductase subunit J: H4W23_23655, H4W23_23855; NADH-quinone oxidoreductase subunit K: nuoK (H4W23_23660), nuoK (H4W23_23860); NADH-quinone oxidoreductase subunit L: nuoL (H4W23_23665), H4W23_23865; NADH-quinone oxidoreductase subunit M: H4W23_23670, H4W23_23870; NADH-quinone oxidoreductase subunit N: nuoN (H4W23_23675), H4W23_23875.
  D-Ribose 5-phosphate <=> 5-Phospho-alpha-D-ribose 1-diphosphate. ATP + D-Ribose 5-phosphate <=> AMP + 5-Phospho-alpha-D-ribose 1-diphosphate (R01049, EC 2.7.6.1). Catalysed by ribose-phosphate pyrophosphokinase: H4W23_16640.
  D-Ribose 5-phosphate + D-Glyceraldehyde 3-phosphate + L-Glutamine <=> Pyridoxal phosphate. D-Ribose 5-phosphate + D-Glyceraldehyde 3-phosphate + L-Glutamine <=> Pyridoxal phosphate + L-Glutamate + 3 H2O + Orthophosphate (R10089, EC 4.3.3.6). Catalysed by pyridoxal 5'-phosphate synthase pdxS subunit: pdxS (H4W23_07485); pyridoxal 5'-phosphate synthase pdxT subunit: pdxT (H4W23_07480).
  2-Oxoadipate <=> Glutaryl-CoA. 2-Oxoadipate + CoA + NAD+ <=> Glutaryl-CoA + CO2 + NADH + H+ (R01933, EC 1.2.1.-). Catalysed by dihydrolipoyl dehydrogenase: lpdA.
  Cadaverine <=> N-Hydroxycadaverine. Cadaverine + FADH2 + Oxygen <=> N-Hydroxycadaverine + FAD + H2O (R13598, EC 1.14.13.-). Catalysed by putrescine/cadaverine/1,3-diaminopropane N-hydroxylase: H4W23_10130, H4W23_14865.
  Malonyl-[acyl-carrier protein] + Hexadecanoyl-[acp] <=> 3-Oxostearoyl-[acp]. Hexadecanoyl-[acp] + Malonyl-[acyl-carrier protein] <=> 3-Oxostearoyl-[acp] + Acyl-carrier protein + CO2 (R07762, EC 2.3.1.179). Catalysed by 3-oxoacyl-[acyl-carrier-protein] synthase II: fabF, H4W23_31655.
  3-Oxostearoyl-[acp] <=> (3R)-3-Hydroxyoctadecanoyl-[acyl-carrier protein]. 3-Oxostearoyl-[acp] + NADPH + H+ <=> (3R)-3-Hydroxyoctadecanoyl-[acyl-carrier protein] + NADP+ (R07763, EC 1.1.1.100). Catalysed by 3-oxoacyl-[acyl-carrier protein] reductase: H4W23_03905, fabG, H4W23_09295, H4W23_12540, H4W23_17100, H4W23_29255, H4W23_31005, H4W23_31565, H4W23_38440.
  Octanoic acid <=> [Lipoyl-carrier protein E2]-N6-octanoyl-L-lysine. ATP + Octanoic acid + Lipoyl-carrier protein E2 <=> [Lipoyl-carrier protein E2]-N6-octanoyl-L-lysine + AMP + Diphosphate (R12429, EC 6.3.1.20). Catalysed by lipoate---protein ligase: H4W23_31820.
  Retinol <=> Retinal. Retinol + NAD+ <=> Retinal + NADH + H+ (R02124, EC 1.1.1.1). Catalysed by S-(hydroxymethyl)glutathione dehydrogenase / alcohol dehydrogenase: H4W23_08485, H4W23_11840.
  CoA <=> Acyl-carrier protein. CoA + Apo-[acyl-carrier protein] <=> Adenosine 3',5'-bisphosphate + Acyl-carrier protein (R01625, EC 2.7.8.7, 2.7.8.-). Catalysed by holo-[acyl-carrier protein] synthase: H4W23_18555, acpS (H4W23_22570), H4W23_24385; 4'-phosphopantetheinyl transferase: H4W23_11635, H4W23_11720, H4W23_18510, H4W23_19470.
  Hexadecanoyl-[acp] <=> Hexadecenoyl-[acyl-carrier protein]. Hexadecanoyl-[acp] + 2 Reduced ferredoxin + Oxygen + 2 H+ <=> Hexadecenoyl-[acyl-carrier protein] + 2 Oxidized ferredoxin + 2 H2O (R08161, EC 1.14.19.2). Catalysed by acyl-[acyl-carrier protein] desaturase: H4W23_32480.
  Acetoacetyl-CoA <=> Acetoacetate. Succinyl-CoA + Acetoacetate <=> Succinate + Acetoacetyl-CoA (R00410, EC 2.8.3.5). Catalysed by 3-oxoacid CoA-transferase subunit A: H4W23_37145, H4W23_38805; 3-oxoacid CoA-transferase subunit B: H4W23_37150, H4W23_38800.
  Acetoacetyl-CoA <=> Acetoacetate. ATP + Acetoacetate + CoA <=> AMP + Diphosphate + Acetoacetyl-CoA (R01357, EC 6.2.1.16). Catalysed by acetoacetyl-CoA synthetase: H4W23_04775, H4W23_06850.
  Acetoacetyl-CoA <=> (S)-3-Hydroxybutanoyl-CoA. (S)-3-Hydroxybutanoyl-CoA + NADP+ <=> Acetoacetyl-CoA + NADPH + H+ (R01976, EC 1.1.1.157). Catalysed by 3-hydroxybutyryl-CoA dehydrogenase: H4W23_07840, H4W23_20075, H4W23_27520, H4W23_31965, H4W23_34085.
  (S)-3-Hydroxybutanoyl-CoA <=> (R)-3-Hydroxybutanoyl-CoA (R03276, EC 5.1.2.3). Catalysed by 3-hydroxyacyl-CoA dehydrogenase / enoyl-CoA hydratase / 3-hydroxybutyryl-CoA epimerase: H4W23_32555.
  Butanoyl-CoA <=> Crotonoyl-CoA. Butanoyl-CoA + NADP+ <=> Crotonoyl-CoA + NADPH + H+ (R09738, EC 1.3.1.86). Catalysed by crotonyl-CoA reductase: ccrA (H4W23_31955).
  3-Oxopropanoate <=> beta-Alanine. beta-Alanine + 2-Oxoglutarate <=> 3-Oxopropanoate + L-Glutamate (R00908, EC 2.6.1.19, 2.6.1.55). Catalysed by 4-aminobutyrate aminotransferase: H4W23_31780; 4-aminobutyrate aminotransferase / (S)-3-amino-2-methylpropionate transaminase / 5-aminovalerate transaminase: gabT; taurine---2-oxoglutarate transaminase: H4W23_19020.
  Propanoyl-CoA <=> Propanoyl phosphate. Propanoyl-CoA + Orthophosphate <=> Propanoyl phosphate + CoA (R00921, EC 2.3.1.8). Catalysed by phosphate acetyltransferase: pta.
